One subsystem of Aedes_orthofinder_Recon3D (natJimenez/eukaryo_methods), a genome-scale metabolic model of Homo sapiens: 7 reactions and 9 genes.
The model file names no subsystems; reactions are grouped by the subsystem or pathway that their identifiers have in BiGG, VMH, KEGG or MetaCyc, so a group may be only a fragment of its pathway.

- H2O + O2 + Sulfite -> Hydrogen peroxide + Sulfate in the mitochondria. Sulfite:oxygen oxidoreductase Sulfur metabolism EC:1.8.3.1, encoded by 5563763.
- S-Adenosyl-L-homocysteine + N,N-Dimethylglycine + H+ -> S-Adenosyl-L-methionine + Sarcosine in the cytosol. S-Adenosyl-L-Methionine:Sarcosine N-Methyltransferase, encoded by 5572760 and 5565677.
- 2,3-diketo-5-methylthio-1-phosphopentane + H2O -> 1,2-Dihydroxy-5-(Methylthio)Pent-1-En-3-One + Phosphate in the cytosol. 5- (Methylthio)-2, 3-Dioxopentyl-Phosphate Phosphohydrolase (Isomerizing), encoded by 110681150 and 5567790.
- 1,2-Dihydroxy-5-(Methylthio)Pent-1-En-3-One + O2 -> 2-keto-4-methylthiobutyrate + Formate + 2 H+ in the cytosol. 1, 2-Dihydroxy-5- (Methylthio)Pent-1-En-3-One:Oxygen Oxidoreductase (Formate-Forming), encoded by 5565540.
- N-Acetylmethionine + H2O <-> Acetate + L-Methionine in the cytosol. N-Acyl-Aliphatic-L-Amino Acid Amidohydrolase (EC 3.5.1.14), encoded by 5574529.
- Hydrosulfide + H+ + L-Serine -> L-Cysteine + H2O in the cytosol. L-Serine hydro-lyase (adding homocysteine) Glycine, serine and threonine metabolism EC:4.2.1.22, encoded by (5570648) or (5570648).
- 2 L-Cysteine + NADP+ <-> L Cystine + H+ + NADPH in the cytosol. NADPH:CoA-glutathione oxidoreductase EC:1.8.1.9 (EC 1.8.1.10), encoded by 5576472.

Genes: 5576472, 5563763, 5572760, 5565677, 110681150, 5567790, 5565540, 5574529, 5570648

Subsystem: Methionine and cysteine metabolism